iCV785 (rpazuki/Organisms-Of-Interest): flavin biosynthesis III (fungi)
Organism: an organism or community that the file does not name
8 reactions and 11 genes.

1. GTP-CYCLOHYDRO-II-RXN (GTP_CYCLOHYDRO_II_RXN_L2R), EC 3.5.4.25
   GTP + 3 H2O -> 2,5-diamino-6-(5-phospho-D-ribosylamino)pyrimidin-4(3H)-one + formate + diphosphate + 2 H+  (cytosol)
   Genes: Rhimi1_1_249888 or Rhimi1_1_284937

2. DIOHBUTANONEPSYN-RXN (DIOHBUTANONEPSYN_RXN_L2R), EC 4.1.99.12
   D-ribulose-5-phosphate -> 1-deoxy-L-glycero-tetrulose 4-phosphate + formate + H+  (cytosol)
   Genes: Rhimi1_1_263939

3. LUMAZINESYN-RXN (LUMAZINESYN_RXN_L2R), EC 2.5.1.78
   5-amino-6-(D-ribitylamino)uracil + 1-deoxy-L-glycero-tetrulose 4-phosphate -> 6,7-dimethyl-8-(1-D-ribityl)lumazine + H+ + phosphate + 2 H2O  (cytosol)
   Genes: Rhimi1_1_308178

4. RIBOFLAVIN-SYN-RXN (RIBOFLAVIN_SYN_RXN_L2R), EC 2.5.1.9
   2 6,7-dimethyl-8-(1-D-ribityl)lumazine + H+ -> 5-amino-6-(D-ribitylamino)uracil + riboflavin  (cytosol)
   Genes: Rhimi1_1_246183

5. RIBOFLAVINKIN-RXN (RIBOFLAVINKIN_RXN_L2R), EC 2.7.1.26
   ATP + riboflavin -> ADP + FMN + H+  (cytosol)
   Genes: Rhimi1_1_212229 and Rhimi1_1_261540

6. FADSYN-RXN (FADSYN_RXN_L2R), EC 2.7.7.2
   ATP + FMN + H+ -> FAD + diphosphate  (cytosol)
   Genes: Rhimi1_1_268681

7. RXN-10058 (RXN_10058_L2R), EC 3.5.4.-
   2,5-diamino-6-(5-phospho-D-ribitylamino)pyrimidin-4(3H)-one + H2O -> ammonia + 5-amino-6-(5-phospho-D-ribosylamino)uracil  (cytosol)
   Genes: (Rhimi1_1_240032 and Rhimi1_1_233168) or Rhimi1_1_27308

8. RIBOPHOSPHAT-RXN (RIBOPHOSPHAT_RXN_L2R)
   5-amino-6-(5-phospho-D-ribosylamino)uracil + H2O -> 5-amino-6-(D-ribitylamino)uracil + phosphate  (cytosol)
   Genes: unknown gene